One subsystem of 1055527.3 (emmamglass/PATHGENN), a genome-scale metabolic model of Helicobacter pylori ELS37: 3 reactions and 2 genes.
The model file names no subsystems; reactions are grouped by the subsystem or pathway that their identifiers have in BiGG, VMH, KEGG or MetaCyc, so a group may be only a fragment of its pathway.
The model names genes by KEGG entries, such as hmr:Hipma_0927. These are probably homologs, not this organism's own genes.

- Plasmenylethanolamine + H2O ⇌ Aminoethanol + 2-Acyl-1-(1-alkenyl)-sn-glycero-3-phosphate + H+ in the cytosol. R07385 (EC 3.1.4.4), encoded by hmr:Hipma_0927.
- 1-Radyl-2-acyl-sn-glycero-3-phosphocholine + H2O ⇌ 1-Alkyl-sn-glycero-3-phosphocholine + Carboxylic acid + H+ in the cytosol. Plasmanylcholine 2-acylhydrolase (EC 3.1.1.4), encoded by hpe:HPELS_04365.
- H2O + Plasmenylethanolamine ⇌ 1-Alkenylglycerophosphoethanolamine + Carboxylic acid + H+ in the cytosol. Plasmenylethanolamine 2-acylhydrolase (EC 3.1.1.4), encoded by hpe:HPELS_04365.

Subsystem: Ether lipid metabolism